One subsystem of Path2Models BMID000000142415, a genome-scale metabolic model of Brachyspira pilosicoli B2904: 4 reactions and 3 genes.
The model assigns no subsystems; reactions are grouped by the KEGG pathway of their KEGG reaction, so a group may be only a fragment of its pathway. Arrows are two-way because the pipeline did not curate directions.

reaction | equation | compartment | EC | gene rule | PMID
3,4-dihydroxyphenylethyleneglycol:NAD+ oxidoreductase | 3,4-dihydroxyphenylethyleneglycol + NAD(+) <-> H(+) + NADH(2-) + 3,4-dihydroxymandelaldehyde | intracellular | 1.1.1.1 | B2904_orf2245 or B2904_orf284 | -
L-tyrosine:2-oxoglutarate aminotransferase | 2-oxoglutarate + L-tyrosine zwitterion <-> 3-(4-hydroxyphenyl)pyruvate + L-glutamate | intracellular | 2.6.1.1, 2.6.1.5, 2.6.1.57, 2.6.1.9 | B2904_orf1569 | -
L-Tyrosine:oxygen oxidoreductase (deaminating) | H(+) + H2O + dioxygen + L-tyrosine zwitterion <-> H(+) + NH4(+) + 3-(4-hydroxyphenyl)pyruvate + hydrogen peroxide | intracellular | 1.4.3.2 | B2904_orf1569 | -
L-tyrosine:pyruvate aminotransferase | pyruvate + L-tyrosine zwitterion <-> 3-(4-hydroxyphenyl)pyruvate + L-alanine zwitterion | intracellular | 2.6.1.58 | B2904_orf1569 | -

Subsystem: Tyrosine metabolism